Cornified envelope formation - Rhodoferax sp. AJA081-3
KEGG pathway rhoa04382
Organism: Rhodoferax sp. AJA081-3 (Prokaryotes > Bacteria > Betaproteobacteria > Rhodoferax)
Derived from the reference map by orthology, which does not show that the pathway is active here.
Class: Organismal Systems > Development and regeneration

## Genes
- HZ993_23595: glycoside hydrolase family 30 protein [K01201; EC 3.2.1.45]
- HZ993_05080: aromatic amino acid lyase [K01745; EC 4.3.1.3]
- hutH (HZ993_19800): histidine ammonia-lyase [K01745; EC 4.3.1.3]
